Glycolysis/gluconeogenesis in Blautia torques ERR1022325
Subsystem of AGORA2 Blautia torques ERR1022325, a genome-scale metabolic model of Blautia torques ERR1022325, version 2.01. It holds 28 reactions and 28 genes.

1. 6-phospho-beta-glucosidase, EC 3.2.1.86
   H2O + Salicin 6-phosphate -> 2-(Hydroxymethyl)phenol + D-Glucose 6-phosphate  (cytosol)
   Genes: ERR1022325.contigs.RAST.CDS.744

2. alpha-D-Glucose 6-phosphate ketol-isomerase, EC 5.3.1.9
   D-Glucose 6-phosphate <-> beta-D-glucose 6-phosphate  (cytosol)
   Genes: ERR1022325.contigs.RAST.CDS.1145

3. beta-D-Glucose 6-phosphate ketol-isomerase, EC 5.3.1.9
   beta-D-glucose 6-phosphate <-> D-Fructose 6-phosphate  (cytosol)
   Genes: ERR1022325.contigs.RAST.CDS.1145

4. Phosphofructokinase, EC 2.7.1.11
   ATP + D-Fructose 6-phosphate -> ADP + D-Fructose 1,6-bisphosphate + H+  (cytosol)
   Genes: ERR1022325.contigs.RAST.CDS.387 or ERR1022325.contigs.RAST.CDS.1789 or ERR1022325.contigs.RAST.CDS.2024

5. Fructose-Bisphosphate Aldolase, EC 4.1.2.13
   D-Fructose 1,6-bisphosphate <-> Dihydroxyacetone phosphate + Glyceraldehyde 3-phosphate  (cytosol)
   Genes: ERR1022325.contigs.RAST.CDS.965

6. Triose-Phosphate Isomerase, EC 5.3.1.1
   Dihydroxyacetone phosphate <-> Glyceraldehyde 3-phosphate  (cytosol)
   Genes: ERR1022325.contigs.RAST.CDS.1278

7. Glyceraldehyde-3-Phosphate Dehydrogenase, EC 1.2.1.12, 1.2.1.59
   Glyceraldehyde 3-phosphate + NAD+ + phosphate <-> 3-Phospho-D-glyceroyl phosphate + H+ + NADH  (cytosol)
   Genes: ERR1022325.contigs.RAST.CDS.1276

8. Acylphosphatase, EC 3.6.1.7
   3-Phospho-D-glyceroyl phosphate + H2O -> 3-Phospho-D-glycerate + H+ + phosphate  (cytosol)
   Genes: ERR1022325.contigs.RAST.CDS.39

9. Phosphoglycerate Kinase, EC 2.7.2.3
   3-Phospho-D-glycerate + ATP <-> 3-Phospho-D-glyceroyl phosphate + ADP  (cytosol)
   Genes: ERR1022325.contigs.RAST.CDS.1277

10. Phosphoglycerate Mutase, EC 5.4.2.1, 5.4.2.11, 5.4.2.12
   D-Glycerate 2-phosphate <-> 3-Phospho-D-glycerate  (cytosol)
   Genes: ERR1022325.contigs.RAST.CDS.1280

11. Fructose-Bisphosphatase, EC 3.1.3.11
   D-Fructose 1,6-bisphosphate + H2O -> D-Fructose 6-phosphate + phosphate  (cytosol)
   Genes: ERR1022325.contigs.RAST.CDS.643

12. Glucose-6-Phosphate Isomerase, EC 5.3.1.9
   D-Glucose 6-phosphate <-> D-Fructose 6-phosphate  (cytosol)
   Genes: ERR1022325.contigs.RAST.CDS.1145

13. Phosphoglucomutase, EC 5.4.2.2, 5.4.2.5, 5.4.2.8
   D-Glucose 1-phosphate <-> D-Glucose 6-phosphate  (cytosol)

14. Salicin 6 phosphate glucohydrolase, EC 3.2.1.86
   H2O + Salicin 6-phosphate -> 2-(Hydroxymethyl)phenol + beta-D-glucose 6-phosphate  (cytosol)
   Genes: ERR1022325.contigs.RAST.CDS.744

15. Arbutin 6-phosphate glucohydrolase, EC 3.2.1.86
   Arbutin 6-phosphate + H2O -> D-Glucose 6-phosphate + Hydroquinone  (cytosol)
   Genes: ERR1022325.contigs.RAST.CDS.744

16. Arbutin 6-phosphate glucohydrolase, EC 3.2.1.86
   Arbutin 6-phosphate + H2O -> beta-D-glucose 6-phosphate + Hydroquinone  (cytosol)
   Genes: ERR1022325.contigs.RAST.CDS.744

17. alcohol dehydrogenase (ethanol), EC 1.1.1.1, 1.1.1.71
   Ethanol + NAD+ <-> Acetaldehyde + H+ + NADH  (cytosol)
   Genes: ERR1022325.contigs.RAST.CDS.708 or ERR1022325.contigs.RAST.CDS.131 or ERR1022325.contigs.RAST.CDS.2117

18. 6-phospho-beta-glucosidase, EC 3.2.1.86
   6-Phospho-beta-D-glucosyl-(1,4)-D-glucose + H2O -> D-Glucose 6-phosphate + D-glucose  (cytosol)
   Genes: ERR1022325.contigs.RAST.CDS.744

19. aldose 1-epimerase (glucose), reversible, EC 5.1.3.3
   beta D-glucose <-> D-glucose  (cytosol)
   Genes: ERR1022325.contigs.RAST.CDS.1458

20. Hexokinase (D-Glucose:ATP), EC 2.7.1.1, 2.7.1.2
   ATP + D-glucose -> ADP + D-Glucose 6-phosphate + H+  (cytosol)
   Genes: ERR1022325.contigs.RAST.CDS.632

21. Enolase, EC 4.2.1.11
   D-Glycerate 2-phosphate <-> H2O + Phosphoenolpyruvate  (cytosol)
   Genes: ERR1022325.contigs.RAST.CDS.1468 or ERR1022325.contigs.RAST.CDS.361

22. Pyruvate Kinase, EC 2.7.1.40
   ADP + H+ + Phosphoenolpyruvate -> ATP + Pyruvate  (cytosol)
   Genes: ERR1022325.contigs.RAST.CDS.1286

23. L-Lactate Dehydrogenase, EC 1.1.1.27
   L-lactate + NAD+ <-> H+ + NADH + Pyruvate  (cytosol)
   Genes: ERR1022325.contigs.RAST.CDS.2377

24. Pyruvate,phosphate dikinase., EC 2.7.9.1
   ATP + phosphate + Pyruvate -> AMP + H+ + Phosphoenolpyruvate + Diphosphate  (cytosol)
   Genes: ERR1022325.contigs.RAST.CDS.338

25. fructose-1-phosphate kinase, EC 2.7.1.56
   ATP + D-Fructose 1-phosphate -> ADP + D-Fructose 1,6-bisphosphate + H+  (cytosol)
   Genes: unknown gene and (ERR1022325.contigs.RAST.CDS.365 or ERR1022325.contigs.RAST.CDS.1507)

26. glucose-1-phosphate adenylyltransferase, EC 2.7.7.27
   ATP + D-Glucose 1-phosphate + H+ -> ADP alpha-D-glucoside(2-) + Diphosphate  (cytosol)
   Genes: ERR1022325.contigs.RAST.CDS.711 and (ERR1022325.contigs.RAST.CDS.995 or ERR1022325.contigs.RAST.CDS.710 or ERR1022325.contigs.RAST.CDS.996)

27. ATPD-glucose 6-phosphotransferase, EC 2.7.1.1
   ATP + beta D-glucose -> ADP + beta-D-glucose 6-phosphate + H+  (cytosol)
   Genes: ERR1022325.contigs.RAST.CDS.632

28. Phosphofructokinase, EC 2.7.1.11
   ATP + D-Tagatose 6-phosphate -> ADP + H+ + D-Tagatose 1,6-biphosphate  (cytosol)
   Genes: (unknown gene and (ERR1022325.contigs.RAST.CDS.365 or ERR1022325.contigs.RAST.CDS.1507)) or (ERR1022325.contigs.RAST.CDS.1789 or ERR1022325.contigs.RAST.CDS.387 or ERR1022325.contigs.RAST.CDS.2024)